One subsystem of Achromobacter xylosoxidans GCA_001299335.1 (cristalzucsd/Achromobacter_xylosoxidans), a genome-scale metabolic model of Achromobacter xylosoxidans: 14 reactions and 11 genes.
The model file names no subsystems; reactions are grouped by the subsystem or pathway that their identifiers have in BiGG, VMH, KEGG or MetaCyc, so a group may be only a fragment of its pathway.

reaction | equation | compartment | EC | gene rule | PMID
Murein polymerizing transglycosylase | 2 Undecaprenyl-diphospho-N-acetylmuramoyl-(N-acetylglucosamine)-L-ala-D-glu-meso-2,6-diaminopimeloyl-D-ala-D-ala [cytoplasm] → 2 H+ [cytoplasm] + Two linked disacharide pentapeptide murein units (uncrosslinked, middle of chain) [periplasm] + 2 Undecaprenyl diphosphate [cytoplasm] | several | - | (G_CUK21291__46__1 [CUK21291.1] and G_CUK13625__46__1 [CUK13625.1]) or (G_CUJ97410__46__1 [CUJ97410.1] and G_CUK21291__46__1 [CUK21291.1]) or (G_CUJ95176__46__1 [CUJ95176.1] and G_CUK21291__46__1 [CUK21291.1]) or (G_CUK02312__46__1 [CUK02312.1] and G_CUK21291__46__1 [CUK21291.1]) | -
Murein polymerizing transglycosylase 2 (three linked units) | Two linked disacharide pentapeptide murein units (uncrosslinked, middle of chain) [periplasm] + Undecaprenyl-diphospho-N-acetylmuramoyl-(N-acetylglucosamine)-L-ala-D-glu-meso-2,6-diaminopimeloyl-D-ala-D-ala [cytoplasm] → H+ [cytoplasm] + Undecaprenyl diphosphate [cytoplasm] + Three linked disacharide pentapeptide murein units (uncrosslinked, middle of chain) [periplasm] | several | - | (G_CUK21291__46__1 [CUK21291.1] and G_CUK13625__46__1 [CUK13625.1]) or (G_CUJ97410__46__1 [CUJ97410.1] and G_CUK21291__46__1 [CUK21291.1]) or (G_CUJ95176__46__1 [CUJ95176.1] and G_CUK21291__46__1 [CUK21291.1]) or (G_CUK02312__46__1 [CUK02312.1] and G_CUK21291__46__1 [CUK21291.1]) | -
Murein crosslinking transpeptidase 1A:(A2pm->D-ala) (periplasm) | Three linked disacharide pentapeptide murein units (uncrosslinked, middle of chain) → Three disacharide linked murein units (pentapeptide crosslinked tetrapeptide (A2pm->D-ala) tetrapeptide corsslinked tetrapeptide (A2pm->D-ala)) (middle of chain) + 2 D-Alanine | periplasm | - | (G_CUK01104__46__1 [CUK01104.1] and G_CUK21310__46__1 [CUK21310.1] and G_CUJ97410__46__1 [CUJ97410.1]) or (G_CUK01104__46__1 [CUK01104.1] and G_CUK21310__46__1 [CUK21310.1] and G_CUK02312__46__1 [CUK02312.1]) | -
Murein D,D-carboxypeptidase (murein5px4px4p) (periplasm) | H2O + Three disacharide linked murein units (pentapeptide crosslinked tetrapeptide (A2pm->D-ala) tetrapeptide corsslinked tetrapeptide (A2pm->D-ala)) (middle of chain) → D-Alanine + Three disacharide linked murein units (tetrapeptide crosslinked tetrapeptide (A2pm->D-ala) & tetrapeptide corsslinked tetrapeptide (A2pm->D-ala)) (middle of chain) | periplasm | 3.4.16.4 | G_CUK18773__46__1 [CUK18773.1] or G_CUK19788__46__1 [CUK19788.1] or G_CUK19788__46__1 [CUK19788.1] or G_CUK01104__46__1 [CUK01104.1] | -
Murein D,D-carboxypeptidase (murein5p5p) (periplasm) | Two linked disacharide pentapeptide murein units (uncrosslinked, middle of chain) + H2O → Two linked disacharide pentapeptide and tetrapeptide murein units (uncrosslinked, middle of chain) + D-Alanine | periplasm | 3.4.16.4 | G_CUK18773__46__1 [CUK18773.1] or G_CUK19788__46__1 [CUK19788.1] or G_CUK19788__46__1 [CUK19788.1] or G_CUK01104__46__1 [CUK01104.1] | -
Murein D,D-carboxypeptidase (murein5p4p) (periplasm) | H2O + Two linked disacharide pentapeptide and tetrapeptide murein units (uncrosslinked, middle of chain) → Two linked disacharide tetrapeptide murein units (uncrosslinked, middle of chain) + D-Alanine | periplasm | 3.4.16.4 | G_CUK18773__46__1 [CUK18773.1] or G_CUK19788__46__1 [CUK19788.1] or G_CUK19788__46__1 [CUK19788.1] or G_CUK01104__46__1 [CUK01104.1] | -
Murein L,D-carboxypeptidase (murein4p4p) (periplasm) | H2O + Two linked disacharide tetrapeptide murein units (uncrosslinked, middle of chain) → D-Alanine + Two linked disacharide tetrapeptide and tripeptide murein units (uncrosslinked, middle of chain) | periplasm | 3.4.17.13 | G_CUK07282__46__1 [CUK07282.1] or G_CUK08633__46__1 [CUK08633.1] | -
Murein L,D-carboxypeptidase (murein4p3p) (periplasm) | H2O + Two linked disacharide tetrapeptide and tripeptide murein units (uncrosslinked, middle of chain) → Two linked disacharide tripeptide murein units (uncrosslinked, middle of chain) + D-Alanine | periplasm | 3.4.17.13 | G_CUK07282__46__1 [CUK07282.1] or G_CUK08633__46__1 [CUK08633.1] | -
Murein L,D-carboxypeptidase (murein5p5p) (periplasm) | Two linked disacharide pentapeptide murein units (uncrosslinked, middle of chain) + H2O → D-Alanyl-D-alanine + Two linked disacharide pentapeptide and tripeptide murein units (uncrosslinked, middle of chain) | periplasm | 3.4.17.13 | G_CUK07282__46__1 [CUK07282.1] or G_CUK08633__46__1 [CUK08633.1] | -
Murein D,D-carboxypeptidase (murein5p3p) (periplasm) | H2O + Two linked disacharide pentapeptide and tripeptide murein units (uncrosslinked, middle of chain) → D-Alanine + Two linked disacharide tetrapeptide and tripeptide murein units (uncrosslinked, middle of chain) | periplasm | 3.4.16.4 | G_CUK18773__46__1 [CUK18773.1] or G_CUK19788__46__1 [CUK19788.1] or G_CUK19788__46__1 [CUK19788.1] or G_CUK01104__46__1 [CUK01104.1] | -
Murein crosslinking transpeptidase 1A:(A2pm->D-ala) (periplasm) | Two linked disacharide pentapeptide murein units (uncrosslinked, middle of chain) → Two disacharide linked murein units, pentapeptide crosslinked tetrapeptide (A2pm->D-ala) (middle of chain) + D-Alanine | periplasm | - | (G_CUK01104__46__1 [CUK01104.1] and G_CUK21310__46__1 [CUK21310.1] and G_CUJ97410__46__1 [CUJ97410.1]) or (G_CUK01104__46__1 [CUK01104.1] and G_CUK21310__46__1 [CUK21310.1] and G_CUK02312__46__1 [CUK02312.1]) | -
Murein D,D-carboxypeptidase (murein5px4p) (periplasm) | H2O + Two disacharide linked murein units, pentapeptide crosslinked tetrapeptide (A2pm->D-ala) (middle of chain) → Two disacharide linked murein units, tetrapeptide corsslinked tetrapeptide (A2pm->D-ala) (middle of chain) + D-Alanine | periplasm | 3.4.16.4 | G_CUK18773__46__1 [CUK18773.1] or G_CUK19788__46__1 [CUK19788.1] or G_CUK18773__46__1 [CUK18773.1] or G_CUK18773__46__1 [CUK18773.1] | -
Murein L,D-carboxypeptidase (murein5px4p) (periplasm) | H2O + Two disacharide linked murein units, pentapeptide crosslinked tetrapeptide (A2pm->D-ala) (middle of chain) → Two disacharide linked murein units, tripeptide crosslinked tetrapeptide (A2pm->D-ala) (middle of chain) + D-Alanyl-D-alanine | periplasm | 3.4.17.13 | G_CUK07282__46__1 [CUK07282.1] or G_CUK08633__46__1 [CUK08633.1] | -
Murein L,D-carboxypeptidase (murein5px3p) (periplasm) | H2O + Two disacharide linked murein units, pentapeptide corsslinked tripeptide (A2pm->A2pm) (middle of chain) → D-Alanyl-D-alanine + Two disacharide linked murein units, tripeptide crosslinked tripeptide (A2pm->A2pm) (middle of chain) | periplasm | 3.4.17.13 | G_CUK07282__46__1 [CUK07282.1] or G_CUK08633__46__1 [CUK08633.1] | -

Subsystem: Murein Biosynthesis